# Tyrosine metabolism - Listeria monocytogenes CFSAN006122
KEGG pathway lmv00350
Organism: Listeria monocytogenes CFSAN006122 (Prokaryotes > Bacteria > Bacilli > Listeria)
The steps and any description are KEGG's general ones. This genome's genes are matched to them by orthology.
Class: Metabolism > Amino acid metabolism

## Reactions
L-Tyrosine <=> 3-(4-Hydroxyphenyl)pyruvate. L-Tyrosine + 2-Oxoglutarate <=> 3-(4-Hydroxyphenyl)pyruvate + L-Glutamate (R00734, EC 2.6.1.1, 2.6.1.9). Catalysed by aspartate aminotransferase: Y193_06070; histidinol-phosphate aminotransferase: hisC (Y193_05930).
Succinate semialdehyde => Succinate. Succinate semialdehyde + NAD+ + H2O <=> Succinate + NADH + H+ (R00713, EC 1.2.1.16). Catalysed by succinate-semialdehyde dehydrogenase / glutarate-semialdehyde dehydrogenase: Y193_11180.
Succinate semialdehyde => Succinate. Succinate semialdehyde + NADP+ + H2O <=> Succinate + NADPH + H+ (R00714, EC 1.2.1.16, 1.2.1.79). Catalysed by succinate-semialdehyde dehydrogenase / glutarate-semialdehyde dehydrogenase: Y193_11180.
3,4-Dihydroxyphenylethyleneglycol <=> 3,4-Dihydroxymandelaldehyde. 3,4-Dihydroxyphenylethyleneglycol + NAD+ <=> 3,4-Dihydroxymandelaldehyde + NADH + H+ (R04880, EC 1.1.1.1). Catalysed by acetaldehyde dehydrogenase / alcohol dehydrogenase: adhE (Y193_07535).
